Oxidative Phosphorylation in an organism or community that the file does not name
Subsystem of B_animalis_subsp_lactis_BI_07 (behzadk/ParaGEM), a genome-scale metabolic model of an organism or community that the file does not name. It holds 4 reactions and 8 genes.
The model file names no subsystems; reactions are grouped by the subsystem or pathway that their identifiers have in BiGG, VMH, KEGG or MetaCyc, so a group may be only a fragment of its pathway.

reaction | equation | compartment | EC | gene rule | PMID
Calcium transport via ABC system | ATP [cytosol] + H2O [cytosol] + Calcium [extracellular space] → ADP [cytosol] + Calcium [cytosol] + H+ [cytosol] + Phosphate [cytosol] | several | 3.6.3.8 | AFJ18893_1 | -
NAD transhydrogenase | Nicotinamide adenine dinucleotide + Nicotinamide adenine dinucleotide phosphate - reduced → Nicotinamide adenine dinucleotide - reduced + Nicotinamide adenine dinucleotide phosphate | cytosol | 1.6.1.3 | AFJ18208_1 and AFJ18209_1 and AFJ18210_1 | -
QRr | H+ + Nicotinamide adenine dinucleotide phosphate - reduced + Ubiquinone → Nicotinamide adenine dinucleotide phosphate + Ubiquinol | cytosol | - | AFJ17768_1 | -
Thioredoxin reductase (NADPH) | H+ + Nicotinamide adenine dinucleotide phosphate - reduced + Oxidized thioredoxin → Nicotinamide adenine dinucleotide phosphate + Reduced thioredoxin | cytosol | 1.8.1.9 | AFJ18174_1 or AFJ18678_1 or AFJ18911_1 | -

Genes: AFJ18893_1, AFJ18208_1, AFJ18209_1, AFJ18210_1, AFJ17768_1, AFJ18174_1, AFJ18678_1, AFJ18911_1